# Cardiolipin Biosynthesis CL(i-14:0/a-15:0/20:0/24:0) (SMP0365116)

Organism: Homo sapiens
Category: Metabolite Pathway / Metabolic

## Description
Cardiolipin (CL) is an important component of the inner mitochondrial membrane where it constitutes about 20% of the total lipid composition. It is essential for the optimal function of numerous enzymes that are involved in mitochondrial energy metabolism (Wikipedia). Cardiolipin biosynthesis occurs mainly in the mitochondria, but there also exists an alternative synthesis route for CDP-diacylglycerol that takes place in the endoplasmic reticulum. This second route may supplement this pathway. All membrane-localized enzymes are coloured dark green in the image. First, dihydroxyacetone phosphate (or glycerone phosphate) from glycolysis is used by the cytosolic enzyme glycerol-3-phosphate dehydrogenase [NAD(+)] to synthesize sn-glycerol 3-phosphate. Second, the mitochondrial outer membrane enzyme glycerol-3-phosphate acyltransferase esterifies an acyl-group to the sn-1 position of sn-glycerol 3-phosphate to form 1-acyl-sn-glycerol 3-phosphate (lysophosphatidic acid or LPA). Third, the enzyme 1-acyl-sn-glycerol-3-phosphate acyltransferase converts LPA into phosphatidic acid (PA or 1,2-diacyl-sn-glycerol 3-phosphate) by esterifying an acyl-group to the sn-2 position of the glycerol backbone. PA is then transferred to the inner mitochondrial membrane to continue cardiolipin synthesis. Fourth, magnesium-dependent phosphatidate cytidylyltransferase catalyzes the conversion of PA into CDP-diacylglycerol. Fifth, CDP-diacylglycerol--glycerol-3-phosphate 3-phosphatidyltransferase synthesizes phosphatidylglycerophosphate (PGP). Sixth, phosphatidylglycerophosphatase and protein-tyrosine phosphatase dephosphorylates PGP to form phosphatidylglycerol (PG). Last, cardiolipin synthase catalyzes the synthesis of cardiolipin by transferring a phosphatidyl group from a second CDP-diacylglycerol to PG. It requires a divalent metal cation cofactor.

## Reactions among these elements
1. Dihydroxyacetone phosphate + NADH => Glycerol 3-phosphate + NAD; catalyst: Glycerol-3-phosphate dehydrogenase [NAD(+)], cytoplasmic (GPD1)
2. Isotetradecanoyl-CoA + Glycerol 3-phosphate => Coenzyme A + LysoPA(i-14:0/0:0); catalyst: Glycerol-3-phosphate acyltransferase (GPAM)
3. LysoPA(i-14:0/0:0) + Anteisopentadecanoyl-CoA => PA(i-14:0/a-15:0) + Coenzyme A; catalyst: 1-Acyl-sn-glycerol-3-phosphate acyltransferase epsilon (AGPAT5)
4. Cytidine triphosphate + PA(i-14:0/a-15:0) => Pyrophosphate + CDP-DG(i-14:0/a-15:0); catalyst: Phosphatidate cytidylyltransferase 2 (CDS2)
5. CDP-DG(i-14:0/a-15:0) + Glycerol 3-phosphate => PGP(i-14:0/a-15:0) + Cytidine monophosphate; catalyst: CDP-diacylglycerol--glycerol-3-phosphate 3-phosphatidyltransferase, mitochondrial (PGS1)

## Proteins
Glycerol-3-phosphate dehydrogenase [NAD(+)], cytoplasmic (GPD1, P21695); 1-Acyl-sn-glycerol-3-phosphate acyltransferase epsilon (AGPAT5, Q9NUQ2); Phosphatidate cytidylyltransferase 2 (CDS2, O95674); CDP-diacylglycerol--glycerol-3-phosphate 3-phosphatidyltransferase, mitochondrial (PGS1, Q32NB8); Phosphatidylglycerophosphatase and protein-tyrosine phosphatase 1 (PTPMT1, Q8WUK0); Cardiolipin synthase (CRLS1, Q9UJA2); Glycerol-3-phosphate acyltransferase

## Genes in the diagram
GPAM

## Metabolites
Anteisopentadecanoyl-CoA; CDP-DG(20:0/24:0); CDP-DG(i-14:0/a-15:0); Coenzyme A; Cytidine monophosphate; Cytidine triphosphate; Dihydroxyacetone phosphate; Glycerol 3-phosphate; Hydrogen Ion; Isotetradecanoyl-CoA; LysoPA(i-14:0/0:0); NAD; NADH; PA(i-14:0/a-15:0); PG(16:0/16:0); PGP(i-14:0/a-15:0); Phosphate; Pyrophosphate; Water

## References
PMID 16678169, PMID 21173190, PMID 22409430, PMID 16460752, PMID 24549054, PMID 7772607, PMID 14702039, PMID 17974005